Path2Models BMID000000142668: Terpenoid backbone biosynthesis
Organism: Campylobacter jejuni subsp. jejuni (strain S3)
15 reactions and 10 genes.
The model assigns no subsystems; reactions are grouped by the KEGG pathway of their KEGG reaction, so a group may be only a fragment of its pathway. Arrows are two-way because the pipeline did not curate directions.

reaction | equation | compartment | EC | gene rule | PMID
MNXR1819_i: 1-Deoxy-D-xylulose-5-phosphate pyruvate-lyase (carboxylating) | H(+) + pyruvate + D-glyceraldehyde 3-phosphate <=> CO(2) + 1-deoxy-D-xylulose 5-phosphate(2-) | intracellular | 2.2.1.7 | CJS3_0307 | -
MNXR1818_i: 1-Deoxy-D-xylulose-5-phosphate isomeroreductase | H(+) + NADPH + 1-deoxy-D-xylulose 5-phosphate(2-) <=> 2-C-methyl-D-erythritol 4-phosphate(2-) + NADP(+) | intracellular | 1.1.1.267 | CJS3_1441 | -
MNXR3483_i: CTP: 2-C-Methyl-D-erythritol 4-phosphate cytidylyltransferase | H(+) + diphosphate(3-) + 4-CDP-2-C-methyl-D-erythritol(2-) <=> H(+) + 2-C-methyl-D-erythritol 4-phosphate(2-) + CTP(3-) | intracellular | 2.7.7.60 | CJS3_1688 | -
MNXR57608_i: dimethyallyl diphosphate:NADP+ oxidoreductase | Dimethylallyl diphosphate + H2O + NADP(+) <=> H(+) + NADPH + 1-hydroxy-2-methyl-2-(E)-butenyl 4-diphosphate | intracellular | 1.17.1.2 | CJS3_0935 | -
MNXR57061_i: (E)-4-hydroxy-3-methylbut-2-en-1-yl-diphosphate:oxidized ferredoxin oxidoreductase (hydrating) | H(+) + 2-C-methyl-D-erythritol 2,4-cyclic diphosphate(2-) + 2 reduced ferredoxin <=> 2 oxidized ferredoxin + H2O + 1-hydroxy-2-methyl-2-(E)-butenyl 4-diphosphate | intracellular | 1.17.7.1 | CJS3_0737 | -
MNXR55241_i: R08210 | Dimethylallyl diphosphate + H2O + NAD(+) <=> H(+) + NADH(2-) + 1-hydroxy-2-methyl-2-(E)-butenyl 4-diphosphate | intracellular | 1.17.1.2 | CJS3_0935 | -
MNXR57060_i: isopentenyl-diphosphate:NAD(P)+ oxidoreductase | H2O + NADP(+) + Isopentenyl diphosphate <=> H(+) + NADPH + 1-hydroxy-2-methyl-2-(E)-butenyl 4-diphosphate | intracellular | 1.17.1.2 | CJS3_0935 | -
MNXR55660_i: isopentenyl-diphosphate:NAD+ oxidoreductase | H2O + NAD(+) + Isopentenyl diphosphate <=> H(+) + NADH(2-) + 1-hydroxy-2-methyl-2-(E)-butenyl 4-diphosphate | intracellular | 1.17.1.2 | CJS3_0935 | -
MNXR1102_i: ATP:4-(Cytidine 5'-diphospho)-2-C-methyl-D-erythritol 2-phosphotransferase | H(+) + 4-CDP-2-C-methyl-D-erythritol 2-phosphate + ADP <=> 4-CDP-2-C-methyl-D-erythritol(2-) + ATP | intracellular | 2.7.1.148 | CJS3_1151 | -
MNXR3474_i: 2-Phospho-4-(cytidine 5'-diphospho)-2-C-methyl-D-erythritol CMP-lyase (cyclizing) | 4-CDP-2-C-methyl-D-erythritol 2-phosphate <=> 2-C-methyl-D-erythritol 2,4-cyclic diphosphate(2-) + CMP | intracellular | 4.6.1.12 | CJS3_1688 | -
MNXR55238_i: GPPSYN-RXN | Dimethylallyl diphosphate + Isopentenyl diphosphate <=> Geranyl diphosphate + diphosphate(3-) | intracellular | 2.5.1.1, 2.5.1.10, 2.5.1.29 | CJS3_1726 | -
MNXR55607_i: Geranyl-diphosphate:isopentenyl-diphosphate geranyltrans-transferase | Geranyl diphosphate + Isopentenyl diphosphate <=> diphosphate(3-) + Farnesyl diphosphate | intracellular | 2.5.1.1, 2.5.1.10, 2.5.1.29 | CJS3_1726 | -
MNXR55990_i: (2E,6E)-farnesyl-diphosphate:isopentenyl-diphosphate cistransferase (adding 8 isopentenyl units) | Farnesyl diphosphate + 8 Isopentenyl diphosphate <=> 8 diphosphate(3-) + Undecaprenyl diphosphate | intracellular | 2.5.1.31 | CJS3_0868 | -
MNXR55805_i: (2E,6E)-farnesyl-diphosphate:isopentenyl-diphosphate farnesyltranstransferase (adding 5 isopentenyl units) | Farnesyl diphosphate + 5 Isopentenyl diphosphate <=> 5 diphosphate(3-) + all-trans-Octaprenyl diphosphate | intracellular | 2.5.1.90 | CJS3_0531 | -
MNXR61243_i: CAAX protease | H2O + S-Farnesyl protein <=> a peptide + Protein C-terminal S-farnesyl-L-cysteine | intracellular | 3.4.22.-, 3.4.24.84 | CJS3_0774 | -